Pentose and glucuronate interconversions in Homo sapiens
Subsystem of HT29 (SysBioChalmers/EnzymeConstrained_humanModels), a genome-scale metabolic model of Homo sapiens. It holds 12 reactions and 12 genes.

reaction | equation | compartment | EC | gene rule | PMID
HMR_4592 | D-xylose + H+ + NADPH ⇌ NADP+ + xylitol | cytosol | 1.1.1.21 | AKR1B1 or AKR1B10 | -
HMR_4591 | NAD+ + xylitol → H+ + L-xylulose + NADH | cytosol | 1.1.1.15 | PECR or MECR | 13373783
HMR_4590 | H+ + L-xylulose + NADPH → NADP+ + xylitol | cytosol | 1.1.1.10 | DCXR | 28341, 4397414, 6821187
HMR_4593 | NAD+ + xylitol → D-xylulose + H+ + NADH | cytosol | 1.1.1.9 | SORD | -
HMR_4595 | ADP + D-xylulose-5-phosphate + H+ ⇌ ATP + D-xylulose | cytosol | 2.7.1.17 | XYLB | -
HMR_8342 | H+ + L-xylulose + NADH ⇌ L-arabitol + NAD+ | cytosol | - | - | -
HMR_8341 | H+ + L-arabinose + NADPH → L-arabitol + NADP+ | cytosol | 1.1.1.21, 1.1.1.2 | AKR7A2 or AKR1B1 or AKR1A1 | -
HMR_8344 | glucuronate + H+ + NADPH ⇌ L-gulonate + NADP+ | endoplasmic reticulum | - | AKR1A1 | -
HMR_8352 | 3-dehydro-L-gulonate + H+ + NADH ⇌ L-gulonate + NAD+ | cytosol | - | CRYL1 | -
HMR_6537 | glucuronate + H+ + NADPH ⇌ L-gulonate + NADP+ | cytosol | 1.1.1.2 | AKR1A1 | 1748675
HMR_8727 | H2O + UDP-glucuronate → D-glucuronate 1-phosphate + 2 H+ + UMP | cytosol | 2.4.1.117 | ALG5 | -
HMR_8729 | H2O + UDP-glucuronate → glucuronate + H+ + UDP | cytosol | 4.1.1.35 | UXS1 | -